Pathway: Steroid degradation - Paenarthrobacter sp. YJN-D
KEGG pathway payn00984
Organism: Paenarthrobacter sp. YJN-D (Prokaryotes > Bacteria > Actinomycetota > Paenarthrobacter)
Derived from the reference map by orthology, which does not show that the pathway is active here.
Only part of this genome's gene assignments is listed here.
Class: Metabolism > Xenobiotics biodegradation and metabolism

Reactions
  Cholesterol => Cholest-4-en-3-one. Cholesterol + Oxygen <=> Cholest-4-en-3-one + Hydrogen peroxide (R01459, EC 1.1.3.6). Catalysed by cholesterol oxidase: HMI60_10680.
  3-[(3aS,4S,5R,7aS)-5-Hydroxy-7a-methyl-1-oxooctahydro-1H-inden-4-yl]-3-oxopropanoyl-CoA => Acetyl-CoA + (3aS,4S,5R,7aS)-5-Hydroxy-7a-methyl-1-oxooctahydro-1H-indene-4-carboxyl-CoA. 3-[(3aS,4S,5R,7aS)-5-Hydroxy-7a-methyl-1-oxooctahydro-1H-inden-4-yl]-3-oxopropanoyl-CoA + CoA <=> (3aS,4S,5R,7aS)-5-Hydroxy-7a-methyl-1-oxooctahydro-1H-indene-4-carboxyl-CoA + Acetyl-CoA (R13479, EC 2.3.1.16). Catalysed by acetyl-CoA acyltransferase: HMI60_01595.
  9-Carboxy-6-methyl-3,7-dioxononanoyl-CoA => Acetyl-CoA + 7-Carboxy-4-methyl-5-oxoheptanoyl-CoA. 9-Carboxy-6-methyl-3,7-dioxononanoyl-CoA + CoA <=> 7-Carboxy-4-methyl-5-oxoheptanoyl-CoA + Acetyl-CoA (R13483, EC 2.3.1.16). Catalysed by acetyl-CoA acyltransferase: HMI60_01595.
  3,24-Dioxocholest-4-en-26-oyl-CoA => Propanoyl-CoA + 3-Oxochol-4-en-24-oyl-CoA. 3,24-Dioxocholest-4-en-26-oyl-CoA + CoA <=> 3-Oxochol-4-en-24-oyl-CoA + Propanoyl-CoA (R13467, EC 2.3.1.16). Catalysed by acetyl-CoA acyltransferase: HMI60_01595.
  3,22-Dioxochol-4-en-24-oyl-CoA => Acetyl-CoA + 3-Oxopregnene-20-carboxyl-CoA. 3,22-Dioxochol-4-en-24-oyl-CoA + CoA <=> 3-Oxopregnene-20-carboxyl-CoA + Acetyl-CoA (R13471, EC 2.3.1.16). Catalysed by acetyl-CoA acyltransferase: HMI60_01595.
